# Cardiolipin Biosynthesis CL(18:1(9Z)/22:6(4Z,7Z,10Z,13Z,16Z,19Z)/18:1(9Z)/18:1(9Z)) (PW299437)

Organism: Mus musculus
Category: Metabolic
Propagated by homology from PW217991

## Description
Cardiolipin (CL) is an important component of the inner mitochondrial membrane where it constitutes about 20% of the total lipid composition. It is essential for the optimal function of numerous enzymes that are involved in mitochondrial energy metabolism (Wikipedia). Cardiolipin biosynthesis occurs mainly in the mitochondria, but there also exists an alternative synthesis route for CDP-diacylglycerol that takes place in the endoplasmic reticulum. This second route may supplement this pathway. All membrane-localized enzymes are coloured dark green in the image. First, dihydroxyacetone phosphate (or glycerone phosphate) from glycolysis is used by the cytosolic enzyme glycerol-3-phosphate dehydrogenase [NAD(+)] to synthesize sn-glycerol 3-phosphate. Second, the mitochondrial outer membrane enzyme glycerol-3-phosphate acyltransferase esterifies an acyl-group to the sn-1 position of sn-glycerol 3-phosphate to form 1-acyl-sn-glycerol 3-phosphate (lysophosphatidic acid or LPA). Third, the enzyme 1-acyl-sn-glycerol-3-phosphate acyltransferase converts LPA into phosphatidic acid (PA or 1,2-diacyl-sn-glycerol 3-phosphate) by esterifying an acyl-group to the sn-2 position of the glycerol backbone. PA is then transferred to the inner mitochondrial membrane to continue cardiolipin synthesis. Fourth, magnesium-dependent phosphatidate cytidylyltransferase catalyzes the conversion of PA into CDP-diacylglycerol. Fifth, CDP-diacylglycerol--glycerol-3-phosphate 3-phosphatidyltransferase synthesizes phosphatidylglycerophosphate (PGP). Sixth, phosphatidylglycerophosphatase and protein-tyrosine phosphatase dephosphorylates PGP to form phosphatidylglycerol (PG). Last, cardiolipin synthase catalyzes the synthesis of cardiolipin by transferring a phosphatidyl group from a second CDP-diacylglycerol to PG. It requires a divalent metal cation cofactor.

## Proteins
Glycerol-3-phosphate dehydrogenase [NAD(+)], cytoplasmic (Gpd1, P13707); Glycerol-3-phosphate dehydrogenase [NAD(+)], cytoplasmic (Gpd1, Q5DTS5); 1-Acyl-sn-glycerol-3-phosphate acyltransferase epsilon (Agpat5, Q9D1E8); 1-acyl-sn-glycerol-3-phosphate acyltransferase epsilon (Agpat5, Q8CGN6); Phosphatidate cytidylyltransferase 2 (Cds2, Q99L43); Phosphatidate cytidylyltransferase 2 (Cds2, Q6NSU1); CDP-diacylglycerol--glycerol-3-phosphate 3-phosphatidyltransferase, mitochondrial (Pgs1, Q8BHF7); CDP-diacylglycerol--glycerol-3-phosphate 3-phosphatidyltransferase, mitochondrial (Pgs1, Q8R4R7); Phosphatidylglycerophosphatase and protein-tyrosine phosphatase 1 (Ptpmt1, Q66GT5); Phosphatidylglycerophosphatase and protein-tyrosine phosphatase 1 (Ptpmt1, Q9D622); Glycerol-3-phosphate acyltransferase; Cardiolipin synthase

## Genes in the diagram
Gpam, Crls1

## Metabolites
CDP-DG(18:1(9Z)/18:1(9Z)); CDP-DG(18:1(9Z)/22:6(4Z,7Z,10Z,13Z,16Z,19Z)); Coenzyme A; Cytidine monophosphate; Cytidine triphosphate; Dihydroxyacetone phosphate; Docosahexaenoyl-CoA; Glycerol 3-phosphate; Hydrogen Ion; LysoPA(18:1(9Z)/0:0); NAD; NADH; Oleoyl-CoA; PA(18:1(9Z)/22:6(4Z,7Z,10Z,13Z,16Z,19Z)); PG(16:0/16:0); PGP(18:1(9Z)/22:6(4Z,7Z,10Z,13Z,16Z,19Z)); Phosphate; Pyrophosphate; Water

## Reactions among these elements
1. Dihydroxyacetone phosphate + NADH => Glycerol 3-phosphate + NAD; catalyst: Glycerol-3-phosphate dehydrogenase [NAD(+)], cytoplasmic (Gpd1)
2. Oleoyl-CoA + Glycerol 3-phosphate => Coenzyme A + LysoPA(18:1(9Z)/0:0); catalyst: Glycerol-3-phosphate acyltransferase (Gpam), glycerol-3-phosphate acyltransferase
3. LysoPA(18:1(9Z)/0:0) + Docosahexaenoyl-CoA => PA(18:1(9Z)/22:6(4Z,7Z,10Z,13Z,16Z,19Z)) + Coenzyme A; catalyst: 1-Acyl-sn-glycerol-3-phosphate acyltransferase epsilon (Agpat5)
4. Cytidine triphosphate + PA(18:1(9Z)/22:6(4Z,7Z,10Z,13Z,16Z,19Z)) => Pyrophosphate + CDP-DG(18:1(9Z)/22:6(4Z,7Z,10Z,13Z,16Z,19Z)); catalyst: Phosphatidate cytidylyltransferase 2 (Cds2)
5. CDP-DG(18:1(9Z)/22:6(4Z,7Z,10Z,13Z,16Z,19Z)) + Glycerol 3-phosphate => PGP(18:1(9Z)/22:6(4Z,7Z,10Z,13Z,16Z,19Z)) + Cytidine monophosphate; catalyst: CDP-diacylglycerol--glycerol-3-phosphate 3-phosphatidyltransferase, mitochondrial (Pgs1)